2702.150 (emmamglass/Gardnerella_Pangenome): Pantothenate and CoA biosynthesis
Organism: Gardnerella vaginalis
8 reactions and 6 genes.
The model file names no subsystems; reactions are grouped by the subsystem or pathway that their identifiers have in BiGG, VMH, KEGG or MetaCyc, so a group may be only a fragment of its pathway.
Gene identifiers with a prefix, such as gva:HMPREF0424_1194, appear to be sequence matches in KEGG and can belong to other species.

reaction | equation | compartment | EC | gene rule | PMID
CoA:apo-[acyl-carrier-protein] pantetheinephosphotransferase | apo-ACP + CoA <-> Adenosine 3-5-bisphosphate + ACP | cytosol | 2.7.8.-, 2.7.8.7 | gva:HMPREF0424_1194 | -
Acetolactate Synthase | 2 Pyruvate + H+ -> ALCTT + CO2 | cytosol | 2.2.1.6 | gva:HMPREF0424_1043 | -
(R)-Pantoate:NADP+ 2-oxidoreductase | Pantoate + NADP <-> 2-Dehydropantoate + NADPH + H+ | cytosol | 1.1.1.169 | gva:HMPREF0424_1333 | -
ATP:pantothenate 4'-phosphotransferase | Pantetheine + ATP <-> Phosphopantetheine + ADP + H+ | cytosol | 2.7.1.33, 2.7.1.34 | gva:HMPREF0424_1063 | -
Pantetheine-Phosphate Adenylyltransferase | Phosphopantetheine + ATP -> Dephospho-CoA + PPi | cytosol | 2.7.7.3 | gva:HMPREF0424_0332 | -
Dephospho-Coa Kinase | ATP + Dephospho-CoA -> ADP + CoA + H+ | cytosol | 2.7.1.24 | gva:HMPREF0424_0605 | -
ATP:pantothenate 4'-phosphotransferase | PAN + ATP <-> 4-phosphopantothenate + ADP + H+ | cytosol | 2.7.1.33 | gva:HMPREF0424_1063 | -
ATP:pantothenate 4'-phosphotransferase | N-Pantothenoylcysteine + ATP <-> (R)-4'-Phosphopantothenoyl-L-cysteine + ADP + H+ | cytosol | 2.7.1.33 | gva:HMPREF0424_1063 | -

Genes: gva:HMPREF0424_0332, gva:HMPREF0424_0605, gva:HMPREF0424_1194, gva:HMPREF0424_1043, gva:HMPREF0424_1333, gva:HMPREF0424_1063